Microbial metabolism in diverse environments - Sphingomonas panacis (part 2 of 2)
KEGG pathway span01120
Organism: Sphingomonas panacis (Prokaryotes > Bacteria > Alphaproteobacteria > Sphingomonas)
Derived from the reference map by orthology, which does not show that the pathway is active here.

Further reactions
- S-(Hydroxymethyl)glutathione <=> S-Formylglutathione. S-(Hydroxymethyl)glutathione + NAD+ <=> S-Formylglutathione + NADH + H+ (R06983, EC 1.1.1.284). Catalysed by S-(hydroxymethyl)glutathione dehydrogenase / alcohol dehydrogenase: AWL63_21985.
- S-Formylglutathione <=> Formate. S-Formylglutathione + H2O <=> Formate + Glutathione (R00527, EC 3.1.2.12). Catalysed by S-formylglutathione hydrolase: AWL63_21980.
- 3-Hydroxybenzaldehyde <=> 3-Hydroxybenzoate. 3-Hydroxybenzaldehyde + NAD+ + H2O <=> 3-Hydroxybenzoate + NADH + H+ (R07667, EC 1.2.1.28). Catalysed by benzaldehyde dehydrogenase (NAD): AWL63_23980, AWL63_24010.
- 4-Hydroxybenzaldehyde <=> 4-Hydroxybenzoate. 4-Hydroxybenzaldehyde + NAD+ + H2O <=> 4-Hydroxybenzoate + NADH + H+ (R01293, EC 1.2.1.28). Catalysed by benzaldehyde dehydrogenase (NAD): AWL63_23980, AWL63_24010.
- D-Gluconic acid <=> 6-Phospho-D-gluconate. ATP + D-Gluconic acid <=> ADP + 6-Phospho-D-gluconate (R01737, EC 2.7.1.12). Catalysed by gluconokinase: AWL63_07555.
- 2-Dehydro-3-deoxy-D-gluconate <=> (4S)-4,6-Dihydroxy-2,5-dioxohexanoate. 2-Dehydro-3-deoxy-D-gluconate + NAD+ <=> (4S)-4,6-Dihydroxy-2,5-dioxohexanoate + NADH + H+ (R01542, EC 1.1.1.127). Catalysed by 2-dehydro-3-deoxy-D-gluconate 5-dehydrogenase: AWL63_05925.
- L-Aspartate 4-semialdehyde <=> (2S,4S)-4-Hydroxy-2,3,4,5-tetrahydrodipicolinate. L-Aspartate 4-semialdehyde + Pyruvate <=> (2S,4S)-4-Hydroxy-2,3,4,5-tetrahydrodipicolinate + H2O (R10147, EC 4.3.3.7). Catalysed by 4-hydroxy-tetrahydrodipicolinate synthase: AWL63_10645, AWL63_13635.
- 2-Hydroxy-5-carboxymethylmuconate semialdehyde <=> 5-Carboxymethyl-2-hydroxymuconate. 2-Hydroxy-5-carboxymethylmuconate semialdehyde + NADP+ + H2O <=> 5-Carboxymethyl-2-hydroxymuconate + NADPH + H+ (R04419, EC 1.1.1.312). Catalysed by 2-hydroxy-4-carboxymuconate semialdehyde hemiacetal dehydrogenase: AWL63_08160.
- Pimeloyl-CoA <=> 6-Carboxyhex-2-enoyl-CoA. Pimeloyl-CoA + NAD+ <=> 6-Carboxyhex-2-enoyl-CoA + NADH + H+ (R05311, EC 1.3.1.62). Catalysed by pimeloyl-CoA dehydrogenase small subunit: AWL63_04315.
- 3-Hydroxypimeloyl-CoA <=> 3-Oxopimeloyl-CoA. 3-Hydroxypimeloyl-CoA + NAD+ <=> 3-Oxopimeloyl-CoA + NADH + H+ (R05305, EC 1.1.1.35). Catalysed by 3-hydroxyacyl-CoA dehydrogenase: AWL63_00460, AWL63_04175, AWL63_04265, AWL63_16360, AWL63_23835, AWL63_24090.
- 3-Oxopimeloyl-CoA <=> Glutaryl-CoA. 3-Oxopimeloyl-CoA + CoA <=> Glutaryl-CoA + Acetyl-CoA (R05586, EC 2.3.1.16). Catalysed by acetyl-CoA acyltransferase: AWL63_03460, AWL63_04215, AWL63_16365, AWL63_24085.
- Xanthine <=> Urate. Xanthine + NAD+ + H2O <=> Urate + NADH + H+ (R02103, EC 1.17.1.4). Catalysed by xanthine dehydrogenase YagR molybdenum-binding subunit: AWL63_00365, AWL63_04710; xanthine dehydrogenase YagS FAD-binding subunit: AWL63_00360, AWL63_04715; xanthine dehydrogenase YagT iron-sulfur-binding subunit: AWL63_00355, AWL63_04720.
- 5-Hydroxyisourate <=> 5-Hydroxy-2-oxo-4-ureido-2,5-dihydro-1H-imidazole-5-carboxylate. 5-Hydroxyisourate + H2O <=> 5-Hydroxy-2-oxo-4-ureido-2,5-dihydro-1H-imidazole-5-carboxylate (R06601, EC 3.5.2.17). Catalysed by 5-hydroxyisourate hydrolase: AWL63_07785.
- (S)-Allantoin <=> Allantoate. (S)-Allantoin + H2O <=> Allantoate (R02425, EC 3.5.2.5). Catalysed by allantoinase: AWL63_07765.
- Ammonia <=> L-Glutamine. ATP + L-Glutamate + Ammonia <=> ADP + Orthophosphate + L-Glutamine (R00253, EC 6.3.1.2). Catalysed by glutamine synthetase: glnA (AWL63_22555).
- Allantoate <=> (S)-Ureidoglycine. Allantoate + H2O <=> (S)-Ureidoglycine + Ammonia + CO2 (R02423, EC 3.5.3.9). Catalysed by allantoate deiminase: AWL63_07755.
- Urate <=> 5-Hydroxyisourate. Urate + NADH + H+ + Oxygen <=> 5-Hydroxyisourate + NAD+ + H2O (R09514, EC 1.14.13.113). Catalysed by FAD-dependent urate hydroxylase: AWL63_07780.
- Acrylic acid <=> Acrylamide. Acrylic acid + Ammonia <=> Acrylamide + H2O (R05551, EC 3.5.1.4). Catalysed by amidase: AWL63_01385, AWL63_10545.
- 3'-Phosphoadenylyl sulfate <=> Adenylyl sulfate. 3'-Phosphoadenylyl sulfate + H2O <=> Adenylyl sulfate + Orthophosphate (R00508, EC 3.1.3.7). Catalysed by 3'(2'), 5'-bisphosphate nucleotidase: AWL63_12400.
- O-Succinyl-L-homoserine + Hydrogen sulfide <=> L-Homocysteine + Succinate (R01288, EC 2.5.1.-). Catalysed by O-succinylhomoserine sulfhydrylase: AWL63_17220.
- 3-Oxoadipate <=> 2-Maleylacetate. 3-Oxoadipate + NAD+ <=> 2-Maleylacetate + NADH + H+ (R02988, EC 1.3.1.32). Catalysed by maleylacetate reductase: AWL63_04100.
- 3-Oxoadipate <=> 2-Maleylacetate. 3-Oxoadipate + NADP+ <=> 2-Maleylacetate + NADPH + H+ (R02989, EC 1.3.1.32). Catalysed by maleylacetate reductase: AWL63_04100.
- Thiosulfate <=> Sulfite. Thiosulfate + Cyanide ion <=> Sulfite + Thiocyanate (R01931, EC 2.8.1.1). Catalysed by thiosulfate/3-mercaptopyruvate sulfurtransferase: sseA (AWL63_09270).
- Parapyruvate <=> Pyruvate. Parapyruvate <=> 2 Pyruvate (R00008, EC 4.1.3.17). Catalysed by 4-hydroxy-4-methyl-2-oxoglutarate aldolase: AWL63_08195.
- D-Glucose 1-phosphate <=> UDP-glucose. UTP + D-Glucose 1-phosphate <=> Diphosphate + UDP-glucose (R00289, EC 2.7.7.9). Catalysed by UTP--glucose-1-phosphate uridylyltransferase: AWL63_08795.
- UDP-glucose <=> UDP-glucuronate. UDP-glucose + H2O + 2 NAD+ <=> UDP-glucuronate + 2 NADH + 2 H+ (R00286, EC 1.1.1.22). Catalysed by UDPglucose 6-dehydrogenase: AWL63_09790, AWL63_10015.
- 4-Carboxy-4-hydroxy-2-oxoadipate <=> Pyruvate + Oxaloacetate. 4-Carboxy-4-hydroxy-2-oxoadipate <=> Oxaloacetate + Pyruvate (R00350, EC 4.1.3.17). Catalysed by 4-hydroxy-4-methyl-2-oxoglutarate aldolase: AWL63_08195.
- O-Phospho-L-serine <=> L-Serine. O-Phospho-L-serine + H2O <=> L-Serine + Orthophosphate (R00582, EC 3.1.3.3). Catalysed by phosphoserine phosphatase: AWL63_16795.
- (R)-Lactate <=> Pyruvate. (R)-Lactate + NAD+ <=> Pyruvate + NADH + H+ (R00704, EC 1.1.1.28). Catalysed by D-lactate dehydrogenase (quinone): AWL63_12835.
- Ethanol <=> Acetaldehyde. Ethanol + NAD+ <=> Acetaldehyde + NADH + H+ (R00754, EC 1.1.1.1). Catalysed by S-(hydroxymethyl)glutathione dehydrogenase / alcohol dehydrogenase: AWL63_21985; alcohol dehydrogenase, propanol-preferring: AWL63_03300, AWL63_03400, AWL63_11005, AWL63_22970, AWL63_23065.
- D-Fructose 1-phosphate <=> Glycerone phosphate. D-Fructose 1-phosphate <=> Glycerone phosphate + D-Glyceraldehyde (R02568, EC 4.1.2.13). Catalysed by fructose-bisphosphate aldolase, class I: AWL63_21775.
- alpha-D-Glucose <=> beta-D-Glucose (R01602, EC 5.1.3.3). Catalysed by aldose 1-epimerase: AWL63_05160.
- D-Glucono-1,5-lactone <=> D-Gluconic acid. D-Glucono-1,5-lactone + H2O <=> D-Gluconic acid (R01519, EC 3.1.1.17). Catalysed by gluconolactonase: AWL63_01795, AWL63_22830.
- beta-D-Glucose <=> beta-D-Glucose 6-phosphate. ATP + beta-D-Glucose <=> ADP + beta-D-Glucose 6-phosphate (R01600, EC 2.7.1.2). Catalysed by glucokinase: AWL63_13760.
- alpha-D-Glucose <=> alpha-D-Glucose 6-phosphate. ATP + alpha-D-Glucose <=> ADP + alpha-D-Glucose 6-phosphate (R01786, EC 2.7.1.2). Catalysed by glucokinase: AWL63_13760.
- D-Glucose 1-phosphate <=> alpha-D-Glucose 6-phosphate (R00959, EC 5.4.2.2). Catalysed by phosphoglucomutase: AWL63_08125.
- Butanal <=> Butanoyl-CoA. Butanal + CoA + NAD+ <=> Butanoyl-CoA + NADH + H+ (R01172, EC 1.2.1.10). Catalysed by acetaldehyde dehydrogenase: AWL63_19820.
- 2,4,6/3,5-Pentahydroxycyclohexanone <=> 3D-3,5/4-Trihydroxycyclohexane-1,2-dione. 2,4,6/3,5-Pentahydroxycyclohexanone <=> 3D-3,5/4-Trihydroxycyclohexane-1,2-dione + H2O (R02782, EC 4.2.1.44). Catalysed by inosose dehydratase: AWL63_15550.
- Benzoyl phosphate <=> Benzoate. Benzoyl phosphate + H2O <=> Benzoate + Orthophosphate (R01421, EC 3.6.1.7). Catalysed by acylphosphatase: AWL63_13630.
- D-Glucuronate <=> D-Fructuronate (R01482, EC 5.3.1.12). Catalysed by glucuronate isomerase: AWL63_06020.
- Pyridoxine <=> Pyridoxal. Pyridoxine + NADP+ <=> Pyridoxal + NADPH + H+ (R01708, EC 1.1.1.65). Catalysed by pyridoxine 4-dehydrogenase: AWL63_14965.
- Pyridoxamine <=> Pyridoxal. Pyridoxamine + H2O + Oxygen <=> Pyridoxal + Ammonia + Hydrogen peroxide (R01710, EC 1.4.3.5). Catalysed by pyridoxamine 5'-phosphate oxidase: AWL63_06595.
- Pyridoxine <=> Pyridoxal. Pyridoxine + Oxygen <=> Pyridoxal + Hydrogen peroxide (R01711, EC 1.4.3.5). Catalysed by pyridoxamine 5'-phosphate oxidase: AWL63_06595.
- L-Homoserine <=> O-Phospho-L-homoserine. ATP + L-Homoserine <=> ADP + O-Phospho-L-homoserine (R01771, EC 2.7.1.39). Catalysed by homoserine kinase type II: AWL63_21610.
- O-Phospho-L-homoserine <=> L-Threonine. O-Phospho-L-homoserine + H2O <=> L-Threonine + Orthophosphate (R01466, EC 4.2.3.1). Catalysed by threonine synthase: AWL63_02955, AWL63_08860.
- L-Threonine <=> Glycine. L-Threonine <=> Glycine + Acetaldehyde (R00751, EC 4.1.2.48). Catalysed by threonine aldolase: AWL63_03935.
- L-Homoserine <=> L-Aspartate 4-semialdehyde. L-Homoserine + NAD+ <=> L-Aspartate 4-semialdehyde + NADH + H+ (R01773, EC 1.1.1.3). Catalysed by homoserine dehydrogenase: AWL63_09585.
- L-Homoserine <=> L-Aspartate 4-semialdehyde. L-Homoserine + NADP+ <=> L-Aspartate 4-semialdehyde + NADPH + H+ (R01775, EC 1.1.1.3). Catalysed by homoserine dehydrogenase: AWL63_09585.
- L-Homoserine <=> O-Succinyl-L-homoserine. Succinyl-CoA + L-Homoserine <=> CoA + O-Succinyl-L-homoserine (R01777, EC 2.3.1.46). Catalysed by homoserine O-succinyltransferase/O-acetyltransferase: AWL63_17145.
- Testosterone <=> Androstenedione. Testosterone + NAD+ <=> Androstenedione + NADH + H+ (R01836, EC 1.1.1.51). Catalysed by 3(or 17)beta-hydroxysteroid dehydrogenase: AWL63_11370, AWL63_24005.
- Links 3-Hydroxy-5,9,17-trioxo-4,5:9,10-disecoandrosta-1(10),2-dien-4-oate and 3-[(3aS,4S,7aS)-7a-Methyl-1,5-dioxo-octahydro-1H-inden-4-yl]propanoate. 3-Hydroxy-5,9,17-trioxo-4,5:9,10-disecoandrosta-1(10),2-dien-4-oate + H2O <=> 3-[(3aS,4S,7aS)-7a-Methyl-1,5-dioxo-octahydro-1H-inden-4-yl]propanoate + (2Z,4Z)-2-Hydroxyhexa-2,4-dienoate (R09883, EC 3.7.1.17). Catalysed by 4,5:9,10-diseco-3-hydroxy-5,9,17-trioxoandrosta-1(10),2-diene-4-oate hydrolase: AWL63_19985.
- Testosterone <=> Androstenedione. Testosterone + NADP+ <=> Androstenedione + NADPH + H+ (R01838, EC 1.1.1.51). Catalysed by 3(or 17)beta-hydroxysteroid dehydrogenase: AWL63_11370, AWL63_24005.
- Pectin <=> Pectate. Pectin + n H2O <=> n Methanol + Pectate (R02362, EC 3.1.1.11). Catalysed by pectinesterase: AWL63_15085.
- 4-(4-Deoxy-alpha-D-gluc-4-enuronosyl)-D-galacturonate <=> 5-Dehydro-4-deoxy-D-glucuronate. 4-(4-Deoxy-alpha-D-gluc-4-enuronosyl)-D-galacturonate <=> 2 5-Dehydro-4-deoxy-D-glucuronate (R04382, EC 4.2.2.6). Catalysed by oligogalacturonide lyase: AWL63_14790.
- L-Rhamnofuranose <=> L-Rhamnono-1,4-lactone. L-Rhamnofuranose + NAD+ <=> L-Rhamnono-1,4-lactone + NADH + H+ (R03942, EC 1.1.1.173). Catalysed by L-rhamnose 1-dehydrogenase: AWL63_05960.
- L-Rhamnonate <=> 2-Dehydro-3-deoxy-L-rhamnonate. L-Rhamnonate <=> 2-Dehydro-3-deoxy-L-rhamnonate + H2O (R03774, EC 4.2.1.90). Catalysed by L-rhamnonate dehydratase: AWL63_05970.
- 2-Dehydro-3-deoxy-L-rhamnonate <=> 2,4-Diketo-3-deoxy-L-fuconate. 2-Dehydro-3-deoxy-L-rhamnonate + NAD+ <=> 2,4-Diketo-3-deoxy-L-fuconate + NADH + H+ (R11339, EC 1.1.1.401). Catalysed by 2-dehydro-3-deoxy-L-rhamnonate dehydrogenase (NAD+): AWL63_05980.
- 2,4-Diketo-3-deoxy-L-fuconate <=> (S)-Lactate. 2,4-Diketo-3-deoxy-L-fuconate + H2O <=> (S)-Lactate + Pyruvate (R10691, EC 3.7.1.26). Catalysed by 2,4-didehydro-3-deoxy-L-rhamnonate hydrolase: AWL63_05975, AWL63_14415.
- D-Mannonate <=> D-Fructuronate. D-Mannonate + NAD+ <=> D-Fructuronate + NADH + H+ (R02454, EC 1.1.1.57). Catalysed by fructuronate reductase: AWL63_06025.
- (4R,7R)-4-Isopropenyl-7-methyl-2-oxo-oxepanone <=> (3R)-6-Hydroxy-3-isopropenyl-heptanoate. (4R,7R)-4-Isopropenyl-7-methyl-2-oxo-oxepanone + H2O <=> (3R)-6-Hydroxy-3-isopropenyl-heptanoate (R06390, EC 3.1.1.83). Catalysed by epsilon-lactone hydrolase: AWL63_23800.
- epsilon-Caprolactone <=> 6-Hydroxyhexanoic acid. epsilon-Caprolactone + H2O <=> 6-Hydroxyhexanoic acid (R03751, EC 3.1.1.17, 3.1.1.83). Catalysed by gluconolactonase: AWL63_01795, AWL63_22830; epsilon-lactone hydrolase: AWL63_23800.
- N-Succinyl-LL-2,6-diaminoheptanedioate <=> LL-2,6-Diaminoheptanedioate. N-Succinyl-LL-2,6-diaminoheptanedioate + H2O <=> Succinate + LL-2,6-Diaminoheptanedioate (R02734, EC 3.5.1.18). Catalysed by succinyl-diaminopimelate desuccinylase: AWL63_11610.
- LL-2,6-Diaminoheptanedioate <=> meso-2,6-Diaminoheptanedioate (R02735, EC 5.1.1.7). Catalysed by diaminopimelate epimerase: AWL63_05425, AWL63_20305.
- meso-2,6-Diaminoheptanedioate <=> L-Lysine. meso-2,6-Diaminoheptanedioate <=> L-Lysine + CO2 (R00451, EC 4.1.1.20). Catalysed by diaminopimelate decarboxylase: AWL63_02685, AWL63_16995.
- Vanillate <=> 3,4-Dihydroxybenzoate. Vanillate + Oxygen + NADH + H+ <=> 3,4-Dihydroxybenzoate + NAD+ + H2O + Formaldehyde (R05274, EC 1.14.13.82). Catalysed by vanillate monooxygenase: AWL63_04695.
- 2-Carboxy-2,5-dihydro-5-oxofuran-2-acetate <=> 2-Oxo-2,3-dihydrofuran-5-acetate. 2-Carboxy-2,5-dihydro-5-oxofuran-2-acetate <=> 2-Oxo-2,3-dihydrofuran-5-acetate + CO2 (R03470, EC 4.1.1.44). Catalysed by 4-carboxymuconolactone decarboxylase: AWL63_01730, AWL63_01790, AWL63_05225.
- D-Allose 6-phosphate <=> D-Allulose 6-phosphate (R09030, EC 5.3.1.6). Catalysed by ribose 5-phosphate isomerase B: AWL63_01310.
- 3-Hydroxy-3-(4-methylpent-3-en-1-yl)glutaryl-CoA <=> 7-Methyl-3-oxo-6-octenoyl-CoA. 3-Hydroxy-3-(4-methylpent-3-en-1-yl)glutaryl-CoA <=> 7-Methyl-3-oxo-6-octenoyl-CoA + Acetate (R08090, EC 4.1.3.4). Catalysed by hydroxymethylglutaryl-CoA lyase: AWL63_15735.
- 7-Methyl-3-oxo-6-octenoyl-CoA <=> 5-Methylhex-4-enoyl-CoA + Acetyl-CoA. 7-Methyl-3-oxo-6-octenoyl-CoA + CoA <=> 5-Methylhex-4-enoyl-CoA + Acetyl-CoA (R08091, EC 2.3.1.16). Catalysed by acetyl-CoA acyltransferase: AWL63_03460, AWL63_04215, AWL63_16365, AWL63_24085.
- (2E)-5-Methylhexa-2,4-dienoyl-CoA <=> 3-Hydroxy-5-methylhex-4-enoyl-CoA. (2E)-5-Methylhexa-2,4-dienoyl-CoA + H2O <=> 3-Hydroxy-5-methylhex-4-enoyl-CoA (R08093, EC 4.2.1.17). Catalysed by enoyl-CoA hydratase: AWL63_13475.
- 5-Methyl-3-oxo-4-hexenoyl-CoA <=> 3-Methylcrotonyl-CoA. 5-Methyl-3-oxo-4-hexenoyl-CoA + CoA <=> 3-Methylcrotonyl-CoA + Acetyl-CoA (R08095, EC 2.3.1.16). Catalysed by acetyl-CoA acyltransferase: AWL63_03460, AWL63_04215, AWL63_16365, AWL63_24085.
- 2-Chloromaleylacetate <=> 2-Maleylacetate. 2-Chloromaleylacetate + NADH <=> 2-Maleylacetate + NAD+ + Cl- (R05355, EC 1.3.1.32). Catalysed by maleylacetate reductase: AWL63_04100.
- O-Phospho-L-serine <=> 3-Phosphonooxypyruvate. O-Phospho-L-serine + 2-Oxoglutarate <=> 3-Phosphonooxypyruvate + L-Glutamate (R04173, EC 2.6.1.52). Catalysed by phosphoserine aminotransferase: AWL63_00900.
- 2,3,4,5-Tetrahydrodipicolinate <=> (2S,4S)-4-Hydroxy-2,3,4,5-tetrahydrodipicolinate. 2,3,4,5-Tetrahydrodipicolinate + NAD+ + H2O <=> (2S,4S)-4-Hydroxy-2,3,4,5-tetrahydrodipicolinate + NADH + H+ (R04198, EC 1.17.1.8). Catalysed by 4-hydroxy-tetrahydrodipicolinate reductase: AWL63_10000.
- 2,3,4,5-Tetrahydrodipicolinate <=> (2S,4S)-4-Hydroxy-2,3,4,5-tetrahydrodipicolinate. 2,3,4,5-Tetrahydrodipicolinate + NADP+ + H2O <=> (2S,4S)-4-Hydroxy-2,3,4,5-tetrahydrodipicolinate + NADPH + H+ (R04199, EC 1.17.1.8). Catalysed by 4-hydroxy-tetrahydrodipicolinate reductase: AWL63_10000.
- Protoanemonin <=> cis-Acetylacrylate. Protoanemonin + H2O <=> cis-Acetylacrylate (R05510, EC 3.1.1.45). Catalysed by carboxymethylenebutenolidase: AWL63_08970, AWL63_11605, AWL63_14760, AWL63_16105.
- 2-Hydroxy-2-hydropyrone-4,6-dicarboxylate <=> 2-Pyrone-4,6-dicarboxylate. 2-Hydroxy-2-hydropyrone-4,6-dicarboxylate + NAD+ <=> 2-Pyrone-4,6-dicarboxylate + NADH + H+ (R04278, EC 1.1.1.312). Catalysed by 2-hydroxy-4-carboxymuconate semialdehyde hemiacetal dehydrogenase: AWL63_08160.
- 2-Pyrone-4,6-dicarboxylate <=> (1E)-4-Oxobut-1-ene-1,2,4-tricarboxylate. 2-Pyrone-4,6-dicarboxylate + H2O <=> (1E)-4-Oxobut-1-ene-1,2,4-tricarboxylate (R04277, EC 3.1.1.57). Catalysed by 2-pyrone-4,6-dicarboxylate lactonase: AWL63_08175.
- 2-Hydroxy-2-hydropyrone-4,6-dicarboxylate <=> 2-Pyrone-4,6-dicarboxylate. 2-Hydroxy-2-hydropyrone-4,6-dicarboxylate + NADP+ <=> 2-Pyrone-4,6-dicarboxylate + NADPH + H+ (R04279, EC 1.1.1.312). Catalysed by 2-hydroxy-4-carboxymuconate semialdehyde hemiacetal dehydrogenase: AWL63_08160.
- 2-Bromomaleylacetate <=> 2-Maleylacetate. 2-Bromomaleylacetate + NADH + H+ <=> 2-Maleylacetate + NAD+ + Bromide (R07781, EC 1.3.1.32). Catalysed by maleylacetate reductase: AWL63_04100.
- 2,3,4,5-Tetrahydrodipicolinate <=> N-Succinyl-2-L-amino-6-oxoheptanedioate. Succinyl-CoA + 2,3,4,5-Tetrahydrodipicolinate + H2O <=> CoA + N-Succinyl-2-L-amino-6-oxoheptanedioate (R04365, EC 2.3.1.117). Catalysed by 2,3,4,5-tetrahydropyridine-2,6-dicarboxylate N-succinyltransferase: AWL63_21550.
- N-Succinyl-LL-2,6-diaminoheptanedioate <=> N-Succinyl-2-L-amino-6-oxoheptanedioate. N-Succinyl-LL-2,6-diaminoheptanedioate + 2-Oxoglutarate <=> N-Succinyl-2-L-amino-6-oxoheptanedioate + L-Glutamate (R04475, EC 2.6.1.17). Catalysed by acetylornithine/N-succinyldiaminopimelate aminotransferase: AWL63_08505; N-succinyldiaminopimelate aminotransferase: AWL63_06460.
- 4-Carboxy-4-hydroxy-2-oxoadipate <=> (1E,3E)-4-Hydroxybuta-1,3-diene-1,2,4-tricarboxylate. 4-Carboxy-4-hydroxy-2-oxoadipate <=> (1E)-4-Oxobut-1-ene-1,2,4-tricarboxylate + H2O (R04478, EC 4.2.1.83). Catalysed by 4-oxalmesaconate hydratase: AWL63_08180.
- (1E,3E)-4-Hydroxybuta-1,3-diene-1,2,4-tricarboxylate <=> (1E)-4-Oxobut-1-ene-1,2,4-tricarboxylate. (1E)-4-Oxobut-1-ene-1,2,4-tricarboxylate <=> (1E,3E)-4-Hydroxybuta-1,3-diene-1,2,4-tricarboxylate (R07839, EC 5.3.2.8). Catalysed by 4-oxalomesaconate tautomerase: AWL63_08200.
- cis-4-Carboxymethylenebut-2-en-4-olide <=> 2-Maleylacetate. cis-4-Carboxymethylenebut-2-en-4-olide + H2O <=> 2-Maleylacetate (R03893, EC 3.1.1.45). Catalysed by carboxymethylenebutenolidase: AWL63_08970, AWL63_11605, AWL63_14760, AWL63_16105.
- Chloroacetic acid <=> Glycolate. Chloroacetic acid + H2O <=> Glycolate + Hydrochloric acid (R05287, EC 3.8.1.2, 3.8.1.3). Catalysed by 2-haloacid dehalogenase: AWL63_11365; haloacetate dehalogenase: AWL63_23690.
- trans-3-Chloro-2-propene-1-ol <=> trans-3-Chloroallyl aldehyde. trans-3-Chloro-2-propene-1-ol + NAD+ <=> trans-3-Chloroallyl aldehyde + NADH + H+ (R05233, EC 1.1.1.1). Catalysed by S-(hydroxymethyl)glutathione dehydrogenase / alcohol dehydrogenase: AWL63_21985; alcohol dehydrogenase, propanol-preferring: AWL63_03300, AWL63_03400, AWL63_11005, AWL63_22970, AWL63_23065.
- cis-3-Chloro-2-propene-1-ol <=> cis-3-Chloroallyl aldehyde. cis-3-Chloro-2-propene-1-ol + NAD+ <=> cis-3-Chloroallyl aldehyde + NADH + H+ (R05234, EC 1.1.1.1). Catalysed by S-(hydroxymethyl)glutathione dehydrogenase / alcohol dehydrogenase: AWL63_21985; alcohol dehydrogenase, propanol-preferring: AWL63_03300, AWL63_03400, AWL63_11005, AWL63_22970, AWL63_23065.
- 2,4-Dichlorophenoxyacetate <=> 2,4-Dichlorophenol. 2,4-Dichlorophenoxyacetate + 2-Oxoglutarate + Oxygen <=> 2,4-Dichlorophenol + Glyoxylate + Succinate + CO2 (R05419, EC 1.14.11.-). Catalysed by 2,4-dichlorophenoxyacetate dioxygenase: AWL63_01775.
- Fluorene <=> Fluoren-9-ol. Fluorene + Oxygen + NADH + H+ <=> Fluoren-9-ol + NAD+ + H2O (R05422, EC 1.14.12.12, 1.14.12.-). Catalysed by naphthalene 1,2-dioxygenase ferredoxin component: AWL63_16080.
- Fluorene <=> (+)-(3S,4R)-cis-3,4-Dihydroxy-3,4-dihydrofluorene. Fluorene + Oxygen + NADH + H+ <=> (+)-(3S,4R)-cis-3,4-Dihydroxy-3,4-dihydrofluorene + NAD+ (R05423, EC 1.14.12.12). Catalysed by naphthalene 1,2-dioxygenase ferredoxin component: AWL63_16080.
- Ethylbenzene <=> Styrene. Ethylbenzene <=> Styrene + 2 H+ (R05424, EC 1.14.12.12). Catalysed by naphthalene 1,2-dioxygenase ferredoxin component: AWL63_16080.
- Ethylbenzene <=> (S)-1-Phenylethanol. Ethylbenzene + Oxygen + NADH + H+ <=> (S)-1-Phenylethanol + NAD+ + H2O (R05425, EC 1.14.12.12). Catalysed by naphthalene 1,2-dioxygenase ferredoxin component: AWL63_16080.
- Acetophenone <=> 2-Hydroxyacetophenone. 2 Acetophenone + Oxygen <=> 2 2-Hydroxyacetophenone (R05427, EC 1.14.12.12). Catalysed by naphthalene 1,2-dioxygenase ferredoxin component: AWL63_16080.
- Benzoylacetyl-CoA <=> Benzoyl-CoA. Benzoylacetyl-CoA + CoA <=> Benzoyl-CoA + Acetyl-CoA (R05506, EC 2.3.1.16). Catalysed by acetyl-CoA acyltransferase: AWL63_03460, AWL63_04215, AWL63_16365, AWL63_24085.
- (S)-1-Phenylethanol <=> Acetophenone. (S)-1-Phenylethanol + Oxygen + NADH + H+ <=> Acetophenone + NAD+ + 2 H2O (R05426, EC 1.14.12.12). Catalysed by naphthalene 1,2-dioxygenase ferredoxin component: AWL63_16080.
- Phenylpropanoate <=> cis-3-(Carboxy-ethyl)-3,5-cyclo-hexadiene-1,2-diol. Phenylpropanoate + Oxygen + NADH + H+ <=> cis-3-(Carboxy-ethyl)-3,5-cyclo-hexadiene-1,2-diol + NAD+ (R06782, EC 1.14.12.19). Catalysed by 3-phenylpropionate/trans-cinnamate dioxygenase ferredoxin reductase component: AWL63_12555, AWL63_16130.
- 4-Chlorophenoxyacetate <=> 4-Chlorophenol. 4-Chlorophenoxyacetate + 2-Oxoglutarate + Oxygen <=> 4-Chlorophenol + Glyoxylate + Succinate + CO2 (R05493, EC 1.14.11.-). Catalysed by 2,4-dichlorophenoxyacetate dioxygenase: AWL63_01775.
- cis-2-Chloro-4-carboxymethylenebut-2-en-1,4-olide <=> 2-Chloromaleylacetate. cis-2-Chloro-4-carboxymethylenebut-2-en-1,4-olide + H2O <=> 2-Chloromaleylacetate (R05511, EC 3.1.1.45). Catalysed by carboxymethylenebutenolidase: AWL63_08970, AWL63_11605, AWL63_14760, AWL63_16105.
- trans-4-Carboxymethylenebut-2-en-4-olide <=> 2-Maleylacetate. trans-4-Carboxymethylenebut-2-en-4-olide + H2O <=> 2-Maleylacetate (R06838, EC 3.1.1.45). Catalysed by carboxymethylenebutenolidase: AWL63_08970, AWL63_11605, AWL63_14760, AWL63_16105.
- D-Mannonate <=> 2-Dehydro-3-deoxy-D-gluconate. D-Mannonate <=> 2-Dehydro-3-deoxy-D-gluconate + H2O (R05606, EC 4.2.1.8). Catalysed by mannonate dehydratase: AWL63_14480, AWL63_15075; mannonate dehydratase: AWL63_08055.
- (4S,7R)-4-Isopropenyl-7-methyl-2-oxo-oxepanone <=> (3S)-6-Hydroxy-3-isopropenyl-heptanoate. (4S,7R)-4-Isopropenyl-7-methyl-2-oxo-oxepanone + H2O <=> (3S)-6-Hydroxy-3-isopropenyl-heptanoate (R06392, EC 3.1.1.83). Catalysed by epsilon-lactone hydrolase: AWL63_23800.
- 2,5-Dichloro-carboxymethylenebut-2-en-4-olide <=> 2,5-Dichloro-4-oxohex-2-enedioate. 2,5-Dichloro-carboxymethylenebut-2-en-4-olide + H2O <=> 2,5-Dichloro-4-oxohex-2-enedioate (R06835, EC 3.1.1.45). Catalysed by carboxymethylenebutenolidase: AWL63_08970, AWL63_11605, AWL63_14760, AWL63_16105.
- 2,5-Dichloro-4-oxohex-2-enedioate <=> 2-Chloro-3-oxoadipate. 2,5-Dichloro-4-oxohex-2-enedioate + 2 NADH + 2 H+ <=> 2-Chloro-3-oxoadipate + Hydrochloric acid + 2 NAD+ (R06848, EC 1.3.1.32). Catalysed by maleylacetate reductase: AWL63_04100.
- 4-Hydroxyphenacyl alcohol <=> 4-Hydroxybenzoate. 4-Hydroxyphenacyl alcohol + Oxygen <=> 4-Hydroxybenzoate + Formate (R01305, EC 1.13.11.41). Catalysed by 2,4'-dihydroxyacetophenone dioxygenase: AWL63_24055.
- 1-Methylnaphthalene <=> cis-1,2-Dihydroxy-1,2-dihydro-8-methylnaphthalene. 1-Methylnaphthalene + Oxygen + NADH + H+ <=> cis-1,2-Dihydroxy-1,2-dihydro-8-methylnaphthalene + NAD+ (R06909, EC 1.14.12.12). Catalysed by naphthalene 1,2-dioxygenase ferredoxin component: AWL63_16080.
- 1-Hydroxymethylnaphthalene <=> 1-Naphthaldehyde. 1-Hydroxymethylnaphthalene + NAD+ <=> 1-Naphthaldehyde + NADH + H+ (R06917, EC 1.1.1.1). Catalysed by S-(hydroxymethyl)glutathione dehydrogenase / alcohol dehydrogenase: AWL63_21985; alcohol dehydrogenase, propanol-preferring: AWL63_03300, AWL63_03400, AWL63_11005, AWL63_22970, AWL63_23065.
- (2-Naphthyl)methanol <=> 2-Naphthaldehyde. (2-Naphthyl)methanol + NAD+ <=> 2-Naphthaldehyde + NADH + H+ (R06927, EC 1.1.1.1). Catalysed by S-(hydroxymethyl)glutathione dehydrogenase / alcohol dehydrogenase: AWL63_21985; alcohol dehydrogenase, propanol-preferring: AWL63_03300, AWL63_03400, AWL63_11005, AWL63_22970, AWL63_23065.
- (2-Naphthyl)methanol <=> cis-1,2-Dihydroxy-1,2-dihydro-7-hydroxymethylnaphthalene. (2-Naphthyl)methanol + Oxygen + NADH + H+ <=> cis-1,2-Dihydroxy-1,2-dihydro-7-hydroxymethylnaphthalene + NAD+ (R06930, EC 1.14.12.12). Catalysed by naphthalene 1,2-dioxygenase ferredoxin component: AWL63_16080.
- 2-Methylnaphthalene <=> cis-1,2-Dihydroxy-1,2-dihydro-7-methylnaphthalene. 2-Methylnaphthalene + Oxygen + NADH + H+ <=> cis-1,2-Dihydroxy-1,2-dihydro-7-methylnaphthalene + NAD+ (R06937, EC 1.14.12.12). Catalysed by naphthalene 1,2-dioxygenase ferredoxin component: AWL63_16080.
- 2-Phenylacetamide <=> Phenylacetic acid. 2-Phenylacetamide + H2O <=> Phenylacetic acid + Ammonia (R02540, EC 3.5.1.4). Catalysed by amidase: AWL63_01385, AWL63_10545.
- Anthracene <=> Anthracene-cis-1,2-dihydrodiol. Anthracene + Oxygen + NADH + H+ <=> Anthracene-cis-1,2-dihydrodiol + NAD+ (R07704, EC 1.14.12.12). Catalysed by naphthalene 1,2-dioxygenase ferredoxin component: AWL63_16080.
- Nitrobenzene <=> Catechol. Nitrobenzene + Oxygen + NADH + H+ <=> Catechol + Nitrite + NAD+ (R07706, EC 1.14.12.23). Catalysed by naphthalene 1,2-dioxygenase ferredoxin component: AWL63_16080.
- Thiobenzamide <=> Thiobenzamide S-oxide. Thiobenzamide + Oxygen + NADPH + H+ <=> Thiobenzamide S-oxide + NADP+ + H2O (R07836, EC 1.14.13.-). Catalysed by monooxygenase: AWL63_13300.
- Thiobenzamide S-oxide <=> Thiobenzamide S,S-dioxide. Thiobenzamide S-oxide + NADPH + H+ + Oxygen <=> Thiobenzamide S,S-dioxide + NADP+ + H2O (R07837, EC 1.14.13.-). Catalysed by monooxygenase: AWL63_13300.
- Benzamide <=> Benzoate. Benzamide + H2O <=> Benzoate + Ammonia (R05590, EC 3.5.1.4). Catalysed by amidase: AWL63_01385, AWL63_10545.
- 5-Fluoromuconolactone <=> 2-Maleylacetate. 5-Fluoromuconolactone + H2O <=> 2-Maleylacetate + Hydrofluoric acid (R08120, EC 3.1.1.45). Catalysed by carboxymethylenebutenolidase: AWL63_08970, AWL63_11605, AWL63_14760, AWL63_16105.
- 4-Fluoromuconolactone <=> 2-Maleylacetate. 4-Fluoromuconolactone + H2O <=> 2-Maleylacetate + Hydrofluoric acid (R08121, EC 3.1.1.45). Catalysed by carboxymethylenebutenolidase: AWL63_08970, AWL63_11605, AWL63_14760, AWL63_16105.
- L-Fucose <=> L-Fucono-1,5-lactone. L-Fucose + NAD+ <=> L-Fucono-1,5-lactone + NADH + H+ (R08926, EC 1.1.1.122). Catalysed by D-threo-aldose 1-dehydrogenase: AWL63_03160.
- L-Fucono-1,5-lactone <=> L-Fuconate. L-Fucono-1,5-lactone + H2O <=> L-Fuconate (R10689, EC 3.1.1.120). Catalysed by L-fucono-1,5-lactonase: AWL63_03120.
- L-Fuconate <=> 2-Dehydro-3-deoxy-L-fuconate. L-Fuconate <=> 2-Dehydro-3-deoxy-L-fuconate + H2O (R03688, EC 4.2.1.68). Catalysed by L-fuconate dehydratase: AWL63_17735.
- 2-Dehydro-3-deoxy-L-fuconate <=> 2,4-Diketo-3-deoxy-L-fuconate. 2-Dehydro-3-deoxy-L-fuconate + NAD+ <=> 2,4-Diketo-3-deoxy-L-fuconate + NADH + H+ (R10690, EC 1.1.1.434). Catalysed by 2-dehydro-3-deoxy-L-fuconate 4-dehydrogenase: AWL63_03110.
- 2,3,5-Trichlorodienelactone <=> 2,3,5-Trichloromaleylacetate. 2,3,5-Trichlorodienelactone + H2O <=> 2,3,5-Trichloromaleylacetate (R09136, EC 3.1.1.45). Catalysed by carboxymethylenebutenolidase: AWL63_08970, AWL63_11605, AWL63_14760, AWL63_16105.
- 2,3,5-Trichloromaleylacetate <=> 2,4-Dichloro-3-oxoadipate. 2,3,5-Trichloromaleylacetate + 2 NADH + 2 H+ <=> 2,4-Dichloro-3-oxoadipate + 2 NAD+ + Hydrochloric acid (R09137, EC 1.3.1.32). Catalysed by maleylacetate reductase: AWL63_04100.
- 2,3,5-Trichloromaleylacetate <=> 2,4-Dichloro-3-oxoadipate. 2,3,5-Trichloromaleylacetate + 2 NADPH + 2 H+ <=> 2,4-Dichloro-3-oxoadipate + 2 NADP+ + Hydrochloric acid (R09138, EC 1.3.1.32). Catalysed by maleylacetate reductase: AWL63_04100.
- Benzo[a]pyrene <=> Benzo[a]pyrene-cis-9,10-dihydrodiol. Benzo[a]pyrene + Oxygen + NADH + H+ <=> Benzo[a]pyrene-cis-9,10-dihydrodiol + NAD+ (R09159, EC 1.14.12.12). Catalysed by naphthalene 1,2-dioxygenase ferredoxin component: AWL63_16080.
- 3-Chloro-2-methyldienelactone <=> 3-Chloro-2-methylmaleylacetate. 3-Chloro-2-methyldienelactone + H2O <=> 3-Chloro-2-methylmaleylacetate (R09220, EC 3.1.1.45). Catalysed by carboxymethylenebutenolidase: AWL63_08970, AWL63_11605, AWL63_14760, AWL63_16105.
- 2-Chloro-5-methyl-cis-dienelactone <=> 2-Chloro-5-methylmaleylacetate. 2-Chloro-5-methyl-cis-dienelactone + H2O <=> 2-Chloro-5-methylmaleylacetate (R09222, EC 3.1.1.45). Catalysed by carboxymethylenebutenolidase: AWL63_08970, AWL63_11605, AWL63_14760, AWL63_16105.
- 2-Chloro-5-methylmaleylacetate <=> 5-Methylmaleylacetate. 2-Chloro-5-methylmaleylacetate + NADH + H+ <=> 5-Methylmaleylacetate + NAD+ + Hydrochloric acid (R09223, EC 1.3.1.32). Catalysed by maleylacetate reductase: AWL63_04100.
- 5-Methylmaleylacetate <=> 2-Methyl-3-oxoadipate. 5-Methylmaleylacetate + NADH + H+ <=> 2-Methyl-3-oxoadipate + NAD+ (R09224, EC 1.3.1.32). Catalysed by maleylacetate reductase: AWL63_04100.
- 2,4-Dinitrotoluene <=> 4-Methyl-5-nitrocatechol. 2,4-Dinitrotoluene + NADH + Oxygen + H+ <=> 4-Methyl-5-nitrocatechol + NAD+ + Nitrite (R09233, EC 1.14.12.24). Catalysed by naphthalene 1,2-dioxygenase ferredoxin component: AWL63_16080.
- 3-O-Methylgallate <=> 2-Pyrone-4,6-dicarboxylate. 3-O-Methylgallate + Oxygen <=> 2-Pyrone-4,6-dicarboxylate + Methanol (R04280, EC 1.13.11.8). Catalysed by protocatechuate 4,5-dioxygenase, alpha chain: AWL63_08170; protocatechuate 4,5-dioxygenase, beta chain: AWL63_08165.
- Gallate <=> (1E)-4-Oxobut-1-ene-1,2,4-tricarboxylate. Gallate + Oxygen <=> (1E)-4-Oxobut-1-ene-1,2,4-tricarboxylate (R09565, EC 1.13.11.8). Catalysed by protocatechuate 4,5-dioxygenase, alpha chain: AWL63_08170; protocatechuate 4,5-dioxygenase, beta chain: AWL63_08165.
- 3-O-Methylgallate <=> 4-Carboxy-2-hydroxy-6-methoxy-6-oxohexa-2,4-dienoate. 3-O-Methylgallate + Oxygen <=> 4-Carboxy-2-hydroxy-6-methoxy-6-oxohexa-2,4-dienoate (R09272, EC 1.13.11.8). Catalysed by protocatechuate 4,5-dioxygenase, alpha chain: AWL63_08170; protocatechuate 4,5-dioxygenase, beta chain: AWL63_08165.
- Epiandrosterone <=> 5alpha-Androstane-3,17-dione. Epiandrosterone + NAD+ <=> 5alpha-Androstane-3,17-dione + NADH + H+ (R09956, EC 1.1.1.51). Catalysed by 3(or 17)beta-hydroxysteroid dehydrogenase: AWL63_11370, AWL63_24005.
- Dehydroepiandrosterone <=> 5-Androstene-3,17-dione. Dehydroepiandrosterone + NAD+ <=> 5-Androstene-3,17-dione + NADH + H+ (R09957, EC 1.1.1.51). Catalysed by 3(or 17)beta-hydroxysteroid dehydrogenase: AWL63_11370, AWL63_24005.
- Methanesulfonic acid <=> Sulfite. Methanesulfonic acid + Reduced FMN + Oxygen <=> FMN + Sulfite + H2O + Formaldehyde (R10206, EC 1.14.14.34, 1.14.14.5). Catalysed by FMN reductase: AWL63_13095; alkanesulfonate monooxygenase: AWL63_15875.
- L-Rhamnose <=> L-Rhamnono-1,4-lactone. L-Rhamnose + NADP+ <=> L-Rhamnono-1,4-lactone + NADPH + H+ (R10788, EC 1.1.1.377, 1.1.1.378). Catalysed by L-rhamnose 1-dehydrogenase: AWL63_05960.
- L-Rhamnose <=> L-Rhamnono-1,4-lactone. L-Rhamnose + NAD+ <=> L-Rhamnono-1,4-lactone + NADH + H+ (R10995, EC 1.1.1.378). Catalysed by L-rhamnose 1-dehydrogenase: AWL63_05960.
- Oxamate <=> Ammonia + Oxalate. Oxamate + H2O <=> Oxalate + Ammonia (R11617, EC 3.5.1.126). Catalysed by oxamate amidohydrolase: AWL63_07750.
- 3,24-Dioxocholest-4-en-26-oyl-CoA <=> 3-Oxochol-4-en-24-oyl-CoA. 3,24-Dioxocholest-4-en-26-oyl-CoA + CoA <=> 3-Oxochol-4-en-24-oyl-CoA + Propanoyl-CoA (R13467, EC 2.3.1.16). Catalysed by acetyl-CoA acyltransferase: AWL63_03460, AWL63_04215, AWL63_16365, AWL63_24085.
- 3,22-Dioxochol-4-en-24-oyl-CoA <=> 3-Oxopregnene-20-carboxyl-CoA. 3,22-Dioxochol-4-en-24-oyl-CoA + CoA <=> 3-Oxopregnene-20-carboxyl-CoA + Acetyl-CoA (R13471, EC 2.3.1.16). Catalysed by acetyl-CoA acyltransferase: AWL63_03460, AWL63_04215, AWL63_16365, AWL63_24085.
- 3-[(3aS,4S,5R,7aS)-5-Hydroxy-7a-methyl-1-oxooctahydro-1H-inden-4-yl]-3-oxopropanoyl-CoA <=> (3aS,4S,5R,7aS)-5-Hydroxy-7a-methyl-1-oxooctahydro-1H-indene-4-carboxyl-CoA + Acetyl-CoA. 3-[(3aS,4S,5R,7aS)-5-Hydroxy-7a-methyl-1-oxooctahydro-1H-inden-4-yl]-3-oxopropanoyl-CoA + CoA <=> (3aS,4S,5R,7aS)-5-Hydroxy-7a-methyl-1-oxooctahydro-1H-indene-4-carboxyl-CoA + Acetyl-CoA (R13479, EC 2.3.1.16). Catalysed by acetyl-CoA acyltransferase: AWL63_03460, AWL63_04215, AWL63_16365, AWL63_24085.
- 9-Carboxy-6-methyl-3,7-dioxononanoyl-CoA <=> 7-Carboxy-4-methyl-5-oxoheptanoyl-CoA. 9-Carboxy-6-methyl-3,7-dioxononanoyl-CoA + CoA <=> 7-Carboxy-4-methyl-5-oxoheptanoyl-CoA + Acetyl-CoA (R13483, EC 2.3.1.16). Catalysed by acetyl-CoA acyltransferase: AWL63_03460, AWL63_04215, AWL63_16365, AWL63_24085.

Other genes on the map
- AWL63_01735: acyl-CoA transferase [K01796; EC 5.1.99.4]
- AWL63_04200: carnitine dehydratase [K01796; EC 5.1.99.4]
- AWL63_05920: 5-keto-4-deoxyuronate isomerase [K01815; EC 5.3.1.17]
- AWL63_12610: ferredoxin, 2Fe-2S [K04755]
- AWL63_19770: ferredoxin, 2Fe-2S [K04755]
- AWL63_04670: p-hydroxycinnamoyl CoA hydratase/lyase [K18383; EC 4.1.2.61]
- AWL63_18840: hypothetical protein [K27848; EC 2.3.1.318]

Modules complete in this genome
- Pentose phosphate pathway (Pentose phosphate cycle) (M00004)
- Pentose phosphate pathway, oxidative phase, glucose-6P => ribulose-5P (M00006)
- Pentose phosphate pathway, non-oxidative phase, fructose-6P => ribose-5P (M00007)
- Entner-Doudoroff pathway, glucose-6P => glyceraldehyde-3P + pyruvate (M00008)
- Assimilatory sulfate reduction, sulfate => H2S (M00176)
- Assimilatory nitrate reduction, nitrate => ammonia (M00531)
- Phosphate acetyltransferase-acetate kinase pathway, acetyl-CoA => acetate (M00579)
- CAM (Crassulacean acid metabolism), dark (M00168)
- CAM (Crassulacean acid metabolism), light (M00169)
- Methylcitrate cycle (M00982)
